One subsystem of KBase model GCF_000019845.1, a genome-scale metabolic model of Beijerinckia indica subsp. indica ATCC 9039: 14 reactions and 15 genes.
The model file names no subsystems; reactions are grouped by the subsystem or pathway that their identifiers have in BiGG, VMH, KEGG or MetaCyc, so a group may be only a fragment of its pathway.

1. L-Aspartic acid:oxygen oxidoreductase (deaminating), EC 1.4.3.16, 1.4.3.2
   H2O + O2 + L-Aspartate -> NH3 + H2O2 + Oxaloacetate  (cytosol)
   Genes: BIND_RS17755

2. L-Aspartate:2-oxoglutarate aminotransferase, EC 2.6.1.1
   2-Oxoglutarate + L-Aspartate <-> L-Glutamate + Oxaloacetate  (cytosol)
   Genes: BIND_RS00395 and BIND_RS16265

3. L-glutamine:D-fructose-6-phosphate isomerase (deaminating), EC 2.6.1.16
   L-Glutamine + D-fructose-6-phosphate <-> L-Glutamate + D-Glucosamine phosphate  (cytosol)
   Genes: BIND_RS09125

4. (S)-1-pyrroline-5-carboxylate:NAD+ oxidoreductase, EC 1.5.1.12
   2 H2O + NAD + 1-Pyrroline-5-carboxylate <-> NADH + L-Glutamate + H+  (cytosol)
   Genes: BIND_RS14180

5. L-Glutamate:NAD+ oxidoreductase (deaminating), EC 1.4.1.2, 1.4.1.3, 1.4.1.4
   H2O + NAD + L-Glutamate <-> NADH + NH3 + 2-Oxoglutarate + H+  (cytosol)
   Genes: BIND_RS09925

6. L-Glutamate:NADP+ oxidoreductase (deaminating), EC 1.4.1.3, 1.4.1.4
   H2O + NADP + L-Glutamate <-> NADPH + NH3 + 2-Oxoglutarate + H+  (cytosol)
   Genes: BIND_RS09925

7. L-Glutamate:NADP+ oxidoreductase (transaminating), EC 1.4.1.13
   NADP + 2 L-Glutamate <-> NADPH + 2-Oxoglutarate + L-Glutamine + H+  (cytosol)
   Genes: BIND_RS15355 and BIND_RS15350

8. L-Glutamine amidohydrolase, EC 3.5.1.2, 3.5.1.38, 6.3.5.4
   H2O + L-Glutamine -> NH3 + L-Glutamate  (cytosol)
   Genes: BIND_RS03845

9. L-Glutamate:ammonia ligase (ADP-forming), EC 6.3.1.2
   ATP + NH3 + L-Glutamate -> ADP + Phosphate + L-Glutamine + H+  (cytosol)
   Genes: BIND_RS06175

10. Succinate-semialdehyde:NAD+ oxidoreductase, EC 1.2.1.16, 1.2.1.24
   H2O + NAD + 4-Oxobutanoate -> NADH + Succinate + 2 H+  (cytosol)
   Genes: BIND_RS14930 and BIND_RS09220 and BIND_RS03950

11. L-Alanine:NAD+ oxidoreductase (deaminating), EC 1.4.1.1
   H2O + NAD + L-Alanine <-> NADH + NH3 + Pyruvate + H+  (cytosol)
   Genes: BIND_RS07965

12. L-Citrulline:L-aspartate ligase (AMP-forming), EC 6.3.4.5
   ATP + L-Aspartate + Citrulline <-> PPi + AMP + 2 H+ + L-Argininosuccinate  (cytosol)
   Genes: BIND_RS06460

13. 2-(Nomega-L-arginino)succinate arginine-lyase (fumarate-forming), EC 4.3.2.1
   L-Argininosuccinate -> L-Arginine + Fumarate  (cytosol)

14. L-Aspartate:ammonia ligase (AMP-forming), EC 6.3.1.1, 6.3.5.4
   ATP + NH3 + L-Aspartate -> PPi + AMP + 2 H+ + L-Asparagine  (cytosol)

Subsystem: Alanine, aspartate and glutamate metabolism